Reactions with no subsystem in Lactobacillus helveticus DSM 20075
Subsystem of AGORA 1.03 Lactobacillus helveticus DSM 20075, a genome-scale metabolic model of Lactobacillus helveticus DSM 20075. It holds 2 reactions and 8 genes.

- ADP [cytosol] + 4 H+ [extracellular space] + phosphate [cytosol] → ATP [cytosol] + H2O [cytosol] + 3 H+ [cytosol]. ATP synthase (four protons for one ATP), encoded by 585520.4.peg.742 and 585520.4.peg.743 and 585520.4.peg.744 and 585520.4.peg.745 and 585520.4.peg.746 and 585520.4.peg.747 and 585520.4.peg.748 and 585520.4.peg.749.
- 0.0078094 acyl carrier protein + 0.092476 Peptidoglycan polymer (n subunits) + 0.50006 L-alanine + 0.0078094 S-Adenosyl-L-methionine + 0.28827 L-argininium(1+) + 0.23468 L-asparagine + 0.23468 L-aspartate(1-) + 40.1701 ATP + 0.0078094 calcium(2+) + 0.0078094 Chloride + 0.0078094 CoA + 0.0078094 Co2+ + 0.12988 CTP + 0.0078094 Cu2+ + 0.08898 L-cysteine + 0.011747 dATP + 0.011747 dCTP + 0.011747 dGTP + DNA replication + 0.011747 dTTP + 0.0078094 FAD + 0.0078094 Fe2+ + 0.0078094 Fe3+ + 0.25601 L-glutamine + 0.25601 L-glutamate(1-) + 0.5958 Glycine + 0.2091 GTP + 34.7965 H2O + 0.092623 L-histidine + 0.28255 L-isoleucine + 0.0078094 potassium + 0.43866 L-leucine + 0.33355 L-lysinium(1+) + 0.14934 L-methionine + 0.0078094 magnesium + 0.0078094 Mn2+ + 0.0078094 NAD+ + 0.0078094 NADP+ + 0.18056 L-phenylalanine + 0.21543 L-proline + Protein biosynthesis + 0.0078094 Pyridoxal 5-phosphate + 0.0078094 Riboflavin + RNA transcription + 0.2097 L-serine + 0.0078094 sulfate + 0.24665 L-threonine + 0.055157 L-tryptophan + 0.13425 L-tyrosine + 0.092476 Undecaprenyl diphosphate + 0.14027 UTP + 0.4116 L-valine + 0.0078094 Zinc → 0.092476 Peptidoglycan polymer (n-1 subunits) + 40 ADP + 0.0078094 apoprotein + Produced biomass + 40 H+ + 39.9922 phosphate + 0.6024 Diphosphate in the cytosol. biomass525, no gene assigned.

Genes: 585520.4.peg.742, 585520.4.peg.743, 585520.4.peg.744, 585520.4.peg.745, 585520.4.peg.746, 585520.4.peg.747, 585520.4.peg.748, 585520.4.peg.749